Pentose phosphate pathway - Yersinia pestis Nepal516 (biovar Antiqua)
KEGG pathway ypn00030
Organism: Yersinia pestis Nepal516 (biovar Antiqua) (Prokaryotes > Bacteria > Enterobacteria > Yersinia)
The steps and any description are KEGG's general ones. This genome's genes are matched to them by orthology.
Class: Metabolism > Carbohydrate metabolism

The pentose phosphate pathway is a process of glucose turnover that produces NADPH as reducing equivalents and pentoses as essential parts of nucleotides. There are two different phases in the pathway. One is irreversible oxidative phase in which glucose-6P is converted to ribulose-5P by oxidative decarboxylation, and NADPH is generated. The other is reversible non-oxidative phase in which phosphorylated sugars are interconverted to generate xylulose-5P, ribulose-5P, and ribose-5P. Phosphoribosyl pyrophosphate (PRPP) formed from ribose-5P is an activated compound used in the biosynthesis of histidine and purine/pyrimidine nucleotides. This pathway map also shows the Entner-Doudoroff pathway where 6-P-gluconate is dehydrated and then cleaved into pyruvate and glyceraldehyde-3P.

## Pentose phosphate pathway (Pentose phosphate cycle) (module M00004, complete in this genome)
1. beta-D-Glucose 6-phosphate => D-Glucono-1,5-lactone 6-phosphate. beta-D-Glucose 6-phosphate + NADP+ <=> D-Glucono-1,5-lactone 6-phosphate + NADPH + H+ (R02736, EC 1.1.1.363, 1.1.1.49). Catalysed by glucose-6-phosphate 1-dehydrogenase: YPN_1543. Alternatively: beta-D-Glucose 6-phosphate + NAD+ <=> D-Glucono-1,5-lactone 6-phosphate + NADH + H+ (R10907, EC 1.1.1.363). Catalysed by glucose-6-phosphate 1-dehydrogenase: YPN_1543.
2. D-Glucono-1,5-lactone 6-phosphate => 6-Phospho-D-gluconate. D-Glucono-1,5-lactone 6-phosphate + H2O <=> 6-Phospho-D-gluconate (R02035, EC 3.1.1.31). Catalysed by 6-phosphogluconolactonase: YPN_2852.
3. 6-Phospho-D-gluconate => D-Ribulose 5-phosphate. 6-Phospho-D-gluconate + NADP+ <=> D-Ribulose 5-phosphate + CO2 + NADPH + H+ (R01528, EC 1.1.1.44). Catalysed by 6-phosphogluconate dehydrogenase: YPN_2439. Alternatively: 6-Phospho-D-gluconate + NAD+ <=> D-Ribulose 5-phosphate + CO2 + NADH + H+ (R10221, EC 1.1.1.343). Catalysed by 6-phosphogluconate dehydrogenase: YPN_2439.
4. D-Ribulose 5-phosphate <=> D-Xylulose 5-phosphate (R01529, EC 5.1.3.1). Catalysed by ribulose-phosphate 3-epimerase: YPN_3910.
5. From the product of step 3: D-Ribulose 5-phosphate <=> D-Ribose 5-phosphate. D-Ribose 5-phosphate <=> D-Ribulose 5-phosphate (R01056, EC 5.3.1.6). Catalysed by ribose 5-phosphate isomerase A: YPN_2686, YPN_3114; ribose 5-phosphate isomerase B: YPN_0741.
6. D-Ribose 5-phosphate + D-Xylulose 5-phosphate <=> Sedoheptulose 7-phosphate + D-Glyceraldehyde 3-phosphate. Sedoheptulose 7-phosphate + D-Glyceraldehyde 3-phosphate <=> D-Ribose 5-phosphate + D-Xylulose 5-phosphate (R01641, EC 2.2.1.1). Catalysed by transketolase: YPN_0779, YPN_0780, YPN_3123.
7. Sedoheptulose 7-phosphate + D-Glyceraldehyde 3-phosphate <=> D-Erythrose 4-phosphate + D-Fructose 6-phosphate (R08575, EC 2.2.1.2). Catalysed by transaldolase: YPN_0335.
8. D-Erythrose 4-phosphate + D-Xylulose 5-phosphate <=> D-Fructose 6-phosphate + D-Glyceraldehyde 3-phosphate. D-Fructose 6-phosphate + D-Glyceraldehyde 3-phosphate <=> D-Erythrose 4-phosphate + D-Xylulose 5-phosphate (R01067, EC 2.2.1.1). Catalysed by transketolase: YPN_0779, YPN_0780, YPN_3123.
9. D-Fructose 6-phosphate <=> alpha-D-Glucose 6-phosphate. alpha-D-Glucose 6-phosphate <=> D-Fructose 6-phosphate (R13199, EC 5.3.1.9). Catalysed by glucose-6-phosphate isomerase: YPN_0023.
10. alpha-D-Glucose 6-phosphate <=> beta-D-Glucose 6-phosphate (R02739, EC 5.3.1.9). Catalysed by glucose-6-phosphate isomerase: YPN_0023.

## Entner-Doudoroff pathway, glucose-6P => glyceraldehyde-3P + pyruvate (module M00008, complete in this genome)
1. beta-D-Glucose 6-phosphate => D-Glucono-1,5-lactone 6-phosphate. Reaction R02736 (YPN_1543), as in step 1 of module M00004.
2. D-Glucono-1,5-lactone 6-phosphate => 6-Phospho-D-gluconate. Reaction R02035 (YPN_2852), as in step 2 of module M00004.
3. 6-Phospho-D-gluconate => 2-Dehydro-3-deoxy-6-phospho-D-gluconate. 6-Phospho-D-gluconate <=> 2-Dehydro-3-deoxy-6-phospho-D-gluconate + H2O (R02036, EC 4.2.1.12). Catalysed by phosphogluconate dehydratase: YPN_2128.
4. 2-Dehydro-3-deoxy-6-phospho-D-gluconate <=> D-Glyceraldehyde 3-phosphate + Pyruvate (R05605, EC 4.1.2.14). Catalysed by 2-dehydro-3-deoxyphosphogluconate aldolase / (4S)-4-hydroxy-2-oxoglutarate aldolase: YPN_1544.

## Formaldehyde assimilation, ribulose monophosphate pathway (module M00345, partly present)
1. D-Ribulose 5-phosphate + Formaldehyde <=> D-arabino-Hex-3-ulose 6-phosphate. Reaction R05338. No gene is listed for this step.
2. D-arabino-Hex-3-ulose 6-phosphate <=> D-Fructose 6-phosphate. Reaction R05339. No gene is listed for this step.
3. D-Fructose 6-phosphate => D-Fructose 1,6-bisphosphate. ATP + D-Fructose 6-phosphate <=> ADP + D-Fructose 1,6-bisphosphate (R00756, EC 2.7.1.11). Catalysed by 6-phosphofructokinase 1: YPN_3770.
4. D-Fructose 1,6-bisphosphate <=> D-Glyceraldehyde 3-phosphate. D-Fructose 1,6-bisphosphate <=> Glycerone phosphate + D-Glyceraldehyde 3-phosphate (R01068, EC 4.1.2.13). Catalysed by fructose-bisphosphate aldolase, class II: YPN_3119, YPN_3609.

## Further reactions
D-Ribose 5-phosphate <=> 5-Phospho-alpha-D-ribose 1-diphosphate. ATP + D-Ribose 5-phosphate <=> AMP + 5-Phospho-alpha-D-ribose 1-diphosphate (R01049, EC 2.7.6.1). Catalysed by ribose-phosphate pyrophosphokinase: YPN_1494.
2-Dehydro-3-deoxy-D-gluconate => 2-Dehydro-3-deoxy-6-phospho-D-gluconate. ATP + 2-Dehydro-3-deoxy-D-gluconate <=> ADP + 2-Dehydro-3-deoxy-6-phospho-D-gluconate (R01541, EC 2.7.1.45). Catalysed by 2-dehydro-3-deoxygluconokinase: YPN_3640.
D-Fructose 1,6-bisphosphate => D-Fructose 6-phosphate. D-Fructose 1,6-bisphosphate + H2O <=> D-Fructose 6-phosphate + Orthophosphate (R00762, EC 3.1.3.11). Catalysed by fructose-1,6-bisphosphatase II: YPN_3759; fructose-1,6-bisphosphatase I: YPN_3264.
alpha-D-Glucose 6-phosphate <=> beta-D-Fructose 6-phosphate (R02740, EC 5.3.1.9). Catalysed by glucose-6-phosphate isomerase: YPN_0023.
D-Gluconic acid => 6-Phospho-D-gluconate. ATP + D-Gluconic acid <=> ADP + 6-Phospho-D-gluconate (R01737, EC 2.7.1.12). Catalysed by gluconokinase: YPN_2135, YPN_3602.
D-Gluconic acid <=> 2-Keto-D-gluconic acid. D-Gluconic acid + NADP+ <=> 2-Keto-D-gluconic acid + NADPH + H+ (R01739, EC 1.1.1.215). Catalysed by glyoxylate/hydroxypyruvate/2-ketogluconate reductase: YPN_3723.
D-Ribose <=> D-Ribose 5-phosphate. ATP + D-Ribose <=> ADP + D-Ribose 5-phosphate (R01051, EC 2.7.1.15). Catalysed by ribokinase: YPN_0008, YPN_3549.
alpha-D-Ribose 1-phosphate <=> D-Ribose 5-phosphate (R01057, EC 5.4.2.2, 5.4.2.7). Catalysed by phosphoglucomutase: YPN_1171; phosphopentomutase: YPN_0310.
2-Deoxy-D-ribose 1-phosphate <=> 2-Deoxy-D-ribose 5-phosphate (R02749, EC 5.4.2.7). Catalysed by phosphopentomutase: YPN_0310.
2-Deoxy-D-ribose 5-phosphate <=> D-Glyceraldehyde 3-phosphate. 2-Deoxy-D-ribose 5-phosphate <=> D-Glyceraldehyde 3-phosphate + Acetaldehyde (R01066, EC 4.1.2.4). Catalysed by deoxyribose-phosphate aldolase: YPN_0307, YPN_2656, YPN_3548.
Deoxyribose <=> 2-Deoxy-D-ribose 5-phosphate. 2-Deoxy-D-ribose 5-phosphate + ADP <=> Deoxyribose + ATP (R02750, EC 2.7.1.15). Catalysed by ribokinase: YPN_0008, YPN_3549.
D-Ribose 1,5-bisphosphate => 5-Phospho-alpha-D-ribose 1-diphosphate. D-Ribose 1,5-bisphosphate + ATP <=> 5-Phospho-alpha-D-ribose 1-diphosphate + ADP (R06836, EC 2.7.4.23). Catalysed by ribose 1,5-bisphosphokinase: YPN_0623.

## Modules complete in this genome
Glucuronate degradation, glucuronate => pyruvate + glyceraldehyde-3P (M00061)
Pentose phosphate pathway (Pentose phosphate cycle) (M00004)
PRPP biosynthesis, ribose-5P => PRPP (M00005)
Pentose phosphate pathway, oxidative phase, glucose-6P => ribulose-5P (M00006)
Pentose phosphate pathway, non-oxidative phase, fructose-6P => ribose-5P (M00007)
Entner-Doudoroff pathway, glucose-6P => glyceraldehyde-3P + pyruvate (M00008)
Galacturonate degradation, bacteria, galacturonate => pyruvate + glyceraldehyde-3P (M00631)
